lane122s000525_bin.1.p (franciscozorrilla/soil_auxo): Fatty acid activation
Organism: an organism or community that the file does not name
3 reactions and 3 genes.
The model file names no subsystems; reactions are grouped by the subsystem or pathway that their identifiers have in BiGG, VMH, KEGG or MetaCyc, so a group may be only a fragment of its pathway.

- ATP + Coenzyme A + Hexadecanoate (n-C16:0) → AMP + Palmitoyl-CoA (n-C16:0CoA) + Diphosphate in the cytosol. Fatty acid  CoA ligase  hexadecanoate (EC 6.2.1.3), encoded by NODE_2_length_1021129_cov_171_744658_336 or NODE_2_length_1021129_cov_171_744658_574 or NODE_2_length_1021129_cov_171_744658_643.
- ATP + Coenzyme A + Hexadecenoate (n-C16:1) → AMP + Hexadecenoyl-CoA (n-C16:1CoA) + Diphosphate in the cytosol. Fatty acid  CoA ligase  hexadecenoate, encoded by NODE_2_length_1021129_cov_171_744658_336 or NODE_2_length_1021129_cov_171_744658_574 or NODE_2_length_1021129_cov_171_744658_643.
- ATP + Coenzyme A + Octadecenoate (n-C18:1) → AMP + Octadecenoyl-CoA (n-C18:1CoA) + Diphosphate in the cytosol. Fatty acid  CoA ligase  octadecenoate, encoded by NODE_2_length_1021129_cov_171_744658_336 or NODE_2_length_1021129_cov_171_744658_574 or NODE_2_length_1021129_cov_171_744658_643.